One subsystem of GCF_964249895.1 (pascalaldo/bigg_models_data), a genome-scale metabolic model of an organism or community that the file does not name: 14 reactions and 41 genes.
The model file names no subsystems; reactions are grouped by the subsystem or pathway that their identifiers have in BiGG, VMH, KEGG or MetaCyc, so a group may be only a fragment of its pathway.

- D-Glucose 6-phosphate + NADP+ <=> 6-phospho-D-glucono-1,5-lactone + H+ + NADPH in the cytosol. Glucose 6-phosphate dehydrogenase (EC 1.1.1.363, 1.1.1.49), encoded by CLOINNGCF_964249895_08205. Rhea 15841, 15842; KEGG R00835; MetaNetX MNXR99907.
- 6-phospho-D-glucono-1,5-lactone + H2O => 6-Phospho-D-gluconate + H+ in the cytosol. 6-phosphogluconolactonase (EC 3.1.1.31), encoded by CLOINNGCF_964249895_08215 or CLOINNGCF_964249895_13215. Rhea 12556, 12557; KEGG R02035; MetaNetX MNXR102539.
- 6-Phospho-D-gluconate => 2-Dehydro-3-deoxy-D-gluconate 6-phosphate + H2O in the cytosol. 6-phosphogluconate dehydratase (EC 4.2.1.12), encoded by CLOINNGCF_964249895_12325. Rhea 17277, 17278; KEGG R02036; MetaNetX MNXR97898.
- 2-Dehydro-3-deoxy-D-gluconate 6-phosphate => Glyceraldehyde 3-phosphate + Pyruvate in the cytosol. 2-dehydro-3-deoxy-phosphogluconate aldolase (EC 4.1.2.14, 4.1.2.55), encoded by CLOINNGCF_964249895_12020 or CLOINNGCF_964249895_12115 or CLOINNGCF_964249895_18270 or CLOINNGCF_964249895_20135 or CLOINNGCF_964249895_20485. Rhea 17089, 17090; KEGG R05605; MetaNetX MNXR97897.
- Glyceraldehyde 3-phosphate + Sedoheptulose 7-phosphate <=> D-Erythrose 4-phosphate + D-Fructose 6-phosphate in the cytosol. Transaldolase (EC 2.2.1.2), encoded by CLOINNGCF_964249895_02470 or CLOINNGCF_964249895_05880 or CLOINNGCF_964249895_17725. Rhea 17053, 17054; KEGG R01827; MetaNetX MNXR104715.
- Sedoheptulose 1,7-bisphosphate <=> Dihydroxyacetone phosphate + D-Erythrose 4-phosphate in the cytosol. Sedoheptulose 1,7-bisphosphate D-glyceraldehyde-3-phosphate-lyase (EC 4.1.2.13), encoded by CLOINNGCF_964249895_04255 or CLOINNGCF_964249895_09745 or CLOINNGCF_964249895_11065 or CLOINNGCF_964249895_12070 or CLOINNGCF_964249895_15445 or CLOINNGCF_964249895_15500. Rhea 30167, 30168; KEGG R01829; MetaNetX MNXR99461.
- D-Erythrose 4-phosphate + D-Xylulose 5-phosphate <=> D-Fructose 6-phosphate + Glyceraldehyde 3-phosphate in the cytosol. Transketolase (EC 2.2.1.1), encoded by CLOINNGCF_964249895_02720 or CLOINNGCF_964249895_02725 or CLOINNGCF_964249895_09950 or CLOINNGCF_964249895_09955 or CLOINNGCF_964249895_20250 or (CLOINNGCF_964249895_20250 and CLOINNGCF_964249895_20255). Rhea 27626, 27627; KEGG R01830; MetaNetX MNXR104869.
- Alpha-D-Ribose 5-phosphate + D-Xylulose 5-phosphate <=> Glyceraldehyde 3-phosphate + Sedoheptulose 7-phosphate in the cytosol. Transketolase (EC 2.2.1.1), encoded by CLOINNGCF_964249895_02720 or CLOINNGCF_964249895_02725 or CLOINNGCF_964249895_09950 or CLOINNGCF_964249895_20250 or (CLOINNGCF_964249895_20250 and CLOINNGCF_964249895_20255). MetaNetX MNXR104868.
- ATP + Sedoheptulose 7-phosphate => ADP + H+ + Sedoheptulose 1,7-bisphosphate in the cytosol. Phosphofructokinase (s7p) (EC 2.7.1.11), encoded by CLOINNGCF_964249895_06475 or CLOINNGCF_964249895_12630. Rhea 31443, 31444; KEGG R01843; MetaNetX MNXR102510.
- 6-Phospho-D-gluconate + NADP+ => CO2 + NADPH + D-Ribulose 5-phosphate in the cytosol. Phosphogluconate dehydrogenase (EC 1.1.1.351, 1.1.1.44), encoded by CLOINNGCF_964249895_08210 or CLOINNGCF_964249895_20515. Rhea 10116, 10117; KEGG R01528; MetaNetX MNXR100389.
- D-Ribulose 5-phosphate <=> D-Xylulose 5-phosphate in the cytosol. Ribulose 5-phosphate 3-epimerase (EC 5.1.3.1), encoded by CLOINNGCF_964249895_04200 or CLOINNGCF_964249895_04420 or CLOINNGCF_964249895_04480 or CLOINNGCF_964249895_07630 or CLOINNGCF_964249895_12170. Rhea 13677, 13678; KEGG R01529; MetaNetX MNXR104083.
- Alpha-D-Ribose 5-phosphate <=> D-Ribulose 5-phosphate in the cytosol. Ribose-5-phosphate isomerase (EC 5.3.1.6), encoded by CLOINNGCF_964249895_03080 or CLOINNGCF_964249895_08200 or CLOINNGCF_964249895_10715 or CLOINNGCF_964249895_14660 or CLOINNGCF_964249895_16270 or CLOINNGCF_964249895_20365 or CLOINNGCF_964249895_20370 or (CLOINNGCF_964249895_03080 and CLOINNGCF_964249895_20365). MetaNetX MNXR104084.
- D-Glucose 6-phosphate <=> Beta D glucose 6 phosphate in the cytosol. Glucose 6 phosphate isomerase (EC 5.1.3.15, 5.3.1.9), encoded by CLOINNGCF_964249895_07450. MetaNetX MNXR99909.
- Beta D glucose 6 phosphate + NADP+ => 6-phospho-D-glucono-1,5-lactone + H+ + NADPH in the cytosol. Beta-D-Glucose-6-phosphate NADP+ 1-oxoreductase (EC 1.1.1.363, 1.1.1.49), encoded by CLOINNGCF_964249895_08205. KEGG R02736; MetaNetX MNXR99903.

Subsystem: Pentose phosphate pathway